One subsystem of aa_id (SysBioChalmers/nomenclature-toolbox), a genome-scale metabolic model of an organism or community that the file does not name: 11 reactions and 8 genes.
The model file names no subsystems; reactions are grouped by the subsystem or pathway that their identifiers have in BiGG, VMH, KEGG or MetaCyc, so a group may be only a fragment of its pathway.

- CTP + 2-C-methyl-D-erythritol4-phosphate <=> PPi + 4--cytidine5-diphospho-2-C-methyl-D-erythritol in the cytosol. CTP: 2-C-Methyl-D-erythritol 4-phosphate cytidylyltransferase (EC 2.7.7.60), encoded by kb|g.84.peg.337.
- ATP + 4--cytidine5-diphospho-2-C-methyl-D-erythritol <=> ADP + 2-phospho-4--cytidine5-diphospho-2-C-methyl-D-erythritol in the cytosol. ATP: 4-(Cytidine 5'-diphospho)-2-C-methyl-D-erythritol (EC 2.7.1.148), encoded by kb|g.84.peg.1503.
- 2 H+ + 2 NADPH + HMG-CoA => CoA + 2 NADP + Mevalonic acid in the cytosol. Mevalonate NADP oxidoreductase CoA acylating (EC 1.1.1.34), encoded by unknown gene.
- ATP + Mevalonic acid <=> ADP + 5-phosphomevalonate in the cytosol. ATP:(R)-mevalonate 5-phosphotransferase (EC 2.7.1.36), encoded by kb|g.84.peg.1229.
- ATP + 5-phosphomevalonate <=> ADP + 5-diphosphomevalonate in the cytosol. ATP:(R)-5-phosphomevalonate phosphotransferase (EC 2.7.4.2), encoded by kb|g.84.peg.1944.
- ATP + 5-diphosphomevalonate => Isopentenyldiphosphate + ADP + CO2 + Phosphate in the cytosol. ATP:(R)-5-diphosphomevalonate carboxy-lyase (dehydrating) (EC 4.1.1.33), encoded by kb|g.84.peg.1118.
- Isopentenyldiphosphate + Farnesyldiphosphate => PPi + Geranylgeranyl diphosphate in the cytosol. trans,trans-Farnesyl-diphosphate:isopentenyl-diphosphate (EC 2.5.1.29), encoded by kb|g.84.peg.1776.
- 7 Isopentenyldiphosphate + trans,trans,cis-Geranylgeranyl diphosphate => 7 PPi + Bactoprenyl diphosphate in the cytosol. di-trans,poly-cis-Decaprenyl-diphosphate:isopentenyl-diphosphate (EC 2.5.1.31), encoded by kb|g.84.peg.1358.
- Isopentenyldiphosphate <=> DMAPP in the cytosol. Isopentenyl-diphosphate delta3-delta2-isomerase (EC 5.3.3.2), encoded by kb|g.84.peg.1814.
- Isopentenyldiphosphate + DMAPP => PPi + Geranyldiphosphate in the cytosol. Dimethylallyl-diphosphate:isopentenyl-diphosphate (EC 2.5.1.1), encoded by (kb|g.84.peg.1776) and (kb|g.84.peg.1776) and (kb|g.84.peg.1776).
- Isopentenyldiphosphate + Geranyldiphosphate => PPi + Farnesyldiphosphate in the cytosol. Geranyl-diphosphate:isopentenyl-diphosphate geranyltrans-transferase (EC 2.5.1.10), encoded by (kb|g.84.peg.1776) and (kb|g.84.peg.1776) and (kb|g.84.peg.1776).

Genes: kb|g.84.peg.1118, kb|g.84.peg.1776, kb|g.84.peg.1503, kb|g.84.peg.1358, kb|g.84.peg.1229, kb|g.84.peg.1814, kb|g.84.peg.1944, kb|g.84.peg.337

Subsystem: Terpenoid backbone biosynthesis